Pathway: Citrate cycle (TCA cycle) - Sulfitobacter sp. S190
KEGG pathway susq00020
Organism: Sulfitobacter sp. S190 (Prokaryotes > Bacteria > Alphaproteobacteria > Sulfitobacter)
Derived from the reference map by orthology, which does not show that the pathway is active here.
Only part of this genome's gene assignments is listed here.
Class: Metabolism > Carbohydrate metabolism

The citrate cycle (TCA cycle, Krebs cycle) is an important aerobic pathway for the final steps of the oxidation of carbohydrates and fatty acids. The cycle starts with acetyl-CoA, the activated form of acetate, derived from glycolysis and pyruvate oxidation for carbohydrates and from beta oxidation of fatty acids. The two-carbon acetyl group in acetyl-CoA is transferred to the four-carbon compound of oxaloacetate to form the six-carbon compound of citrate. In a series of reactions two carbons in citrate are oxidized to CO2 and the reaction pathway supplies NADH for use in the oxidative phosphorylation and other metabolic processes. The pathway also supplies important precursor metabolites including 2-oxoglutarate. At the end of the cycle the remaining four-carbon part is transformed back to oxaloacetate. According to the genome sequence data, many organisms seem to lack genes for the full cycle, but contain genes for specific segments.

Citrate cycle (TCA cycle, Krebs cycle) (module M00009, complete in this genome):
Step 1: Acetyl-CoA + Oxaloacetate <=> Citrate. Citrate + CoA <=> Acetyl-CoA + H2O + Oxaloacetate (R00351, EC 2.3.3.1). Catalysed by citrate synthase: K3756_07295.
Step 2: Citrate <=> Isocitrate. Citrate <=> cis-Aconitate + H2O (R01325, EC 4.2.1.3). Catalysed by aconitate hydratase A / 2-methylisocitrate dehydratase: acnA (K3756_11410). Then: Isocitrate <=> cis-Aconitate + H2O (R01900, EC 4.2.1.3). Catalysed by aconitate hydratase A / 2-methylisocitrate dehydratase: acnA. Alternatively: Citrate <=> Isocitrate (R01324, EC 4.2.1.3). Catalysed by aconitate hydratase A / 2-methylisocitrate dehydratase: acnA.
Step 3: Isocitrate => 2-Oxoglutarate. Isocitrate + NADP+ <=> Oxalosuccinate + NADPH + H+ (R01899, EC 1.1.1.42). Catalysed by isocitrate dehydrogenase: K3756_00940, K3756_08575. Then: Oxalosuccinate <=> 2-Oxoglutarate + CO2 (R00268, EC 1.1.1.42). Catalysed by isocitrate dehydrogenase: K3756_00940, K3756_08575. Alternatively: Isocitrate + NADP+ <=> 2-Oxoglutarate + CO2 + NADPH + H+ (R00267, EC 1.1.1.42). Catalysed by isocitrate dehydrogenase: K3756_00940, K3756_08575.
Step 4: 2-Oxoglutarate + Enzyme N6-(lipoyl)lysine => [Dihydrolipoyllysine-residue succinyltransferase] S-succinyldihydrolipoyllysine. 2-Oxoglutarate + Thiamin diphosphate <=> 3-Carboxy-1-hydroxypropyl-ThPP + CO2 (R00621, EC 1.2.4.2). Catalysed by 2-oxoglutarate dehydrogenase E1 component: K3756_13530. Then: 3-Carboxy-1-hydroxypropyl-ThPP + Enzyme N6-(lipoyl)lysine <=> [Dihydrolipoyllysine-residue succinyltransferase] S-succinyldihydrolipoyllysine + Thiamin diphosphate (R03316, EC 1.2.4.2). Catalysed by 2-oxoglutarate dehydrogenase E1 component: K3756_13530. Alternatively: 2-Oxoglutarate + Enzyme N6-(lipoyl)lysine <=> [Dihydrolipoyllysine-residue succinyltransferase] S-succinyldihydrolipoyllysine + CO2 (R01700, EC 1.2.4.2). Catalysed by 2-oxoglutarate dehydrogenase E1 component: K3756_13530.
Step 5: [Dihydrolipoyllysine-residue succinyltransferase] S-succinyldihydrolipoyllysine <=> Succinyl-CoA + Enzyme N6-(dihydrolipoyl)lysine. Succinyl-CoA + Enzyme N6-(dihydrolipoyl)lysine <=> CoA + [Dihydrolipoyllysine-residue succinyltransferase] S-succinyldihydrolipoyllysine (R02570, EC 2.3.1.61). Catalysed by 2-oxoglutarate dehydrogenase E2 component (dihydrolipoamide succinyltransferase): odhB (K3756_13535).
Step 6: Enzyme N6-(dihydrolipoyl)lysine <=> Enzyme N6-(lipoyl)lysine. Enzyme N6-(dihydrolipoyl)lysine + NAD+ <=> Enzyme N6-(lipoyl)lysine + NADH + H+ (R07618, EC 1.8.1.4). Catalysed by dihydrolipoyl dehydrogenase: lpdA (K3756_09810), lpdA (K3756_13555).
Step 7: Succinyl-CoA <=> Succinate. ATP + Succinate + CoA <=> ADP + Orthophosphate + Succinyl-CoA (R00405, EC 6.2.1.5). Catalysed by succinyl-CoA synthetase alpha subunit: sucD (K3756_13525); succinyl-CoA synthetase beta subunit: sucC (K3756_13505).
Step 8: Succinate <=> Fumarate. Quinone + Succinate <=> Hydroquinone + Fumarate (R02164, EC 1.3.5.1). Catalysed by succinate dehydrogenase flavoprotein subunit: sdhA (K3756_13440); succinate dehydrogenase iron-sulfur subunit: K3756_13425; succinate dehydrogenase cytochrome b subunit: sdhC (K3756_13450); succinate dehydrogenase membrane anchor subunit: sdhD (K3756_13445); succinate dehydrogenase flavoprotein subunit: K3756_18020; succinate dehydrogenase iron-sulfur subunit: K3756_18005; succinate dehydrogenase subunit C: K3756_18010; succinate dehydrogenase subunit D: sdhC (K3756_18015).
Step 9: Fumarate <=> (S)-Malate. (S)-Malate <=> Fumarate + H2O (R01082, EC 4.2.1.2). Catalysed by fumarate hydratase, class II: fumC (K3756_08005).
Step 10: (S)-Malate <=> Oxaloacetate. (S)-Malate + NAD+ <=> Oxaloacetate + NADH + H+ (R00342, EC 1.1.1.37). Catalysed by malate dehydrogenase: mdh (K3756_13460).

Pyruvate oxidation, pyruvate => acetyl-CoA (module M00307, complete in this genome):
Step 1: Pyruvate + Thiamin diphosphate => 2-(alpha-Hydroxyethyl)thiamine diphosphate. Pyruvate + Thiamin diphosphate <=> 2-(alpha-Hydroxyethyl)thiamine diphosphate + CO2 (R00014, EC 1.2.4.1). Catalysed by pyruvate dehydrogenase E1 component subunit alpha: pdhA (K3756_09875); pyruvate dehydrogenase E1 component subunit beta: K3756_09880.
Step 2: 2-(alpha-Hydroxyethyl)thiamine diphosphate + Enzyme N6-(lipoyl)lysine <=> [Dihydrolipoyllysine-residue acetyltransferase] S-acetyldihydrolipoyllysine + Thiamin diphosphate (R03270, EC 1.2.4.1). Catalysed by pyruvate dehydrogenase E1 component subunit alpha: pdhA; pyruvate dehydrogenase E1 component subunit beta: K3756_09880.
Step 3: [Dihydrolipoyllysine-residue acetyltransferase] S-acetyldihydrolipoyllysine <=> Acetyl-CoA + Enzyme N6-(dihydrolipoyl)lysine. Acetyl-CoA + Enzyme N6-(dihydrolipoyl)lysine <=> CoA + [Dihydrolipoyllysine-residue acetyltransferase] S-acetyldihydrolipoyllysine (R02569, EC 2.3.1.12). Catalysed by pyruvate dehydrogenase E2 component (dihydrolipoyllysine-residue acetyltransferase): K3756_09885.
* Alternative to steps 1-3: Pyruvate => Acetyl-CoA. Pyruvate + CoA + NAD+ <=> Acetyl-CoA + CO2 + NADH + H+ (R00209, EC 1.2.1.104). Catalysed by pyruvate dehydrogenase E1 component subunit alpha: pdhA; pyruvate dehydrogenase E1 component subunit beta: K3756_09880; dihydrolipoyl dehydrogenase: lpdA; pyruvate dehydrogenase E2 component (dihydrolipoyllysine-residue acetyltransferase): K3756_09885.
Step 4: Enzyme N6-(dihydrolipoyl)lysine <=> Enzyme N6-(lipoyl)lysine. Reaction R07618 (lpdA), as in step 6 of module M00009.

Further reactions:
* Oxaloacetate => Phosphoenolpyruvate. ATP + Oxaloacetate <=> ADP + Phosphoenolpyruvate + CO2 (R00341, EC 4.1.1.49). Catalysed by phosphoenolpyruvate carboxykinase (ATP): K3756_02635.
* Pyruvate => Oxaloacetate. ATP + Pyruvate + HCO3- <=> ADP + Orthophosphate + Oxaloacetate (R00344, EC 6.4.1.1). Catalysed by pyruvate carboxylase: K3756_06400.

Modules complete in this genome:
* Citrate cycle, first carbon oxidation, oxaloacetate => 2-oxoglutarate (M00010)
* Citrate cycle, second carbon oxidation, 2-oxoglutarate => oxaloacetate (M00011)
* Gluconeogenesis, oxaloacetate => fructose-6P (M00003)
* Citrate cycle (TCA cycle, Krebs cycle) (M00009)
* Pyruvate oxidation, pyruvate => acetyl-CoA (M00307)
